Pathway: Biosynthesis of secondary metabolites - Collinsella sp. zg1085
KEGG pathway coll01110
Organism: Collinsella sp. zg1085 (Prokaryotes > Bacteria > Actinomycetota > Collinsella)
The steps and any description are KEGG's general ones. This genome's genes are matched to them by orthology.
Class: Pathway map

[Threonine biosynthesis, aspartate => homoserine => threonine (module M00018, complete in this genome)]
Step 1: L-Aspartate <=> 4-Phospho-L-aspartate. ATP + L-Aspartate <=> ADP + 4-Phospho-L-aspartate (R00480, EC 2.7.2.4). Catalysed by aspartate kinase: KPC83_01350.
Step 2: 4-Phospho-L-aspartate <=> L-Aspartate 4-semialdehyde. L-Aspartate 4-semialdehyde + Orthophosphate + NADP+ <=> 4-Phospho-L-aspartate + NADPH + H+ (R02291, EC 1.2.1.11). Catalysed by aspartate-semialdehyde dehydrogenase: KPC83_01355.
Step 3: L-Aspartate 4-semialdehyde <=> L-Homoserine. L-Homoserine + NAD+ <=> L-Aspartate 4-semialdehyde + NADH + H+ (R01773, EC 1.1.1.3). Catalysed by homoserine dehydrogenase: KPC83_02775. Alternatively: L-Homoserine + NADP+ <=> L-Aspartate 4-semialdehyde + NADPH + H+ (R01775, EC 1.1.1.3). Catalysed by homoserine dehydrogenase: KPC83_02775.
Step 4: L-Homoserine <=> O-Phospho-L-homoserine. ATP + L-Homoserine <=> ADP + O-Phospho-L-homoserine (R01771, EC 2.7.1.39). Catalysed by homoserine kinase: thrB (KPC83_01340).
Step 5: O-Phospho-L-homoserine <=> L-Threonine. O-Phospho-L-homoserine + H2O <=> L-Threonine + Orthophosphate (R01466, EC 4.2.3.1). Catalysed by threonine synthase: KPC83_01345.

[Cysteine biosynthesis, serine => cysteine (module M00021, complete in this genome)]
Step 1: L-Serine <=> O-Acetyl-L-serine. L-Serine + Acetyl-CoA <=> O-Acetyl-L-serine + CoA (R00586, EC 2.3.1.30). Catalysed by serine O-acetyltransferase: cysE (KPC83_00375).
Step 2: O-Acetyl-L-serine + Hydrogen sulfide <=> L-Cysteine. O-Acetyl-L-serine + Hydrogen sulfide <=> L-Cysteine + Acetate (R00897, EC 2.5.1.47). Catalysed by cysteine synthase: cysK (KPC83_05245).

[C5 isoprenoid biosynthesis, non-mevalonate pathway (module M00096, partly present)]
Step 1: D-Glyceraldehyde 3-phosphate + Pyruvate <=> 1-Deoxy-D-xylulose 5-phosphate. Pyruvate + D-Glyceraldehyde 3-phosphate <=> 1-Deoxy-D-xylulose 5-phosphate + CO2 (R05636, EC 2.2.1.7). Catalysed by 1-deoxy-D-xylulose-5-phosphate synthase: KPC83_01375, KPC83_01555.
Step 2: 1-Deoxy-D-xylulose 5-phosphate <=> 2-C-Methyl-D-erythritol 4-phosphate. 2-C-Methyl-D-erythritol 4-phosphate + NADP+ <=> 1-Deoxy-D-xylulose 5-phosphate + NADPH + H+ (R05688, EC 1.1.1.267). Catalysed by 1-deoxy-D-xylulose-5-phosphate reductoisomerase: dxr (KPC83_04055).
Step 3: 2-C-Methyl-D-erythritol 4-phosphate <=> 4-(Cytidine 5'-diphospho)-2-C-methyl-D-erythritol. 2-C-Methyl-D-erythritol 4-phosphate + CTP <=> 4-(Cytidine 5'-diphospho)-2-C-methyl-D-erythritol + Diphosphate (R05633, EC 2.7.7.60). Catalysed by 2-C-methyl-D-erythritol 4-phosphate cytidylyltransferase: ispD (KPC83_01880).
Step 4: 4-(Cytidine 5'-diphospho)-2-C-methyl-D-erythritol <=> 2-Phospho-4-(cytidine 5'-diphospho)-2-C-methyl-D-erythritol. 4-(Cytidine 5'-diphospho)-2-C-methyl-D-erythritol + ATP <=> 2-Phospho-4-(cytidine 5'-diphospho)-2-C-methyl-D-erythritol + ADP (R05634, EC 2.7.1.148). Catalysed by 4-diphosphocytidyl-2-C-methyl-D-erythritol kinase: ispE (KPC83_01840).
Step 5: 2-Phospho-4-(cytidine 5'-diphospho)-2-C-methyl-D-erythritol <=> 2-C-Methyl-D-erythritol 2,4-cyclodiphosphate. 2-Phospho-4-(cytidine 5'-diphospho)-2-C-methyl-D-erythritol <=> 2-C-Methyl-D-erythritol 2,4-cyclodiphosphate + CMP (R05637, EC 4.6.1.12). Catalysed by 2-C-methyl-D-erythritol 2,4-cyclodiphosphate synthase: ispF (KPC83_01885).
Step 6: 2-C-Methyl-D-erythritol 2,4-cyclodiphosphate <=> 1-Hydroxy-2-methyl-2-butenyl 4-diphosphate. 2-C-Methyl-D-erythritol 2,4-cyclodiphosphate + 2 Reduced ferredoxin <=> 1-Hydroxy-2-methyl-2-butenyl 4-diphosphate + H2O + 2 Oxidized ferredoxin (R08689, EC 1.17.7.1). Catalysed by (E)-4-hydroxy-3-methylbut-2-enyl-diphosphate synthase: ispG (KPC83_04045). Alternatively: 1-Hydroxy-2-methyl-2-butenyl 4-diphosphate + H2O + Oxidized flavodoxin <=> 2-C-Methyl-D-erythritol 2,4-cyclodiphosphate + Reduced flavodoxin (R10859, EC 1.17.7.3). Catalysed by (E)-4-hydroxy-3-methylbut-2-enyl-diphosphate synthase: ispG.
Step 7: 1-Hydroxy-2-methyl-2-butenyl 4-diphosphate <=> Isopentenyl diphosphate. 1-Hydroxy-2-methyl-2-butenyl 4-diphosphate + 2 Reduced ferredoxin + 2 H+ <=> Isopentenyl diphosphate + 2 Oxidized ferredoxin + H2O (R05884, EC 1.17.7.4). Catalysed by 4-hydroxy-3-methylbut-2-en-1-yl diphosphate reductase: KPC83_03980.
Step 8: Isopentenyl diphosphate <=> Dimethylallyl diphosphate. Reaction R01123. No gene is listed for this step.

[Shikimate pathway, phosphoenolpyruvate + erythrose-4P => chorismate (module M00022, partly present)]
Step 1: Phosphoenolpyruvate + D-Erythrose 4-phosphate <=> 2-Dehydro-3-deoxy-D-arabino-heptonate 7-phosphate. Phosphoenolpyruvate + D-Erythrose 4-phosphate + H2O <=> 2-Dehydro-3-deoxy-D-arabino-heptonate 7-phosphate + Orthophosphate (R01826, EC 2.5.1.54). Catalysed by 3-deoxy-7-phosphoheptulonate synthase: KPC83_02055; 3-deoxy-7-phosphoheptulonate synthase: aroF (KPC83_04270).
Step 2: 2-Dehydro-3-deoxy-D-arabino-heptonate 7-phosphate <=> 3-Dehydroquinate. 2-Dehydro-3-deoxy-D-arabino-heptonate 7-phosphate <=> 3-Dehydroquinate + Orthophosphate (R03083, EC 4.2.3.4). Catalysed by 3-dehydroquinate synthase: aroB (KPC83_04280), KPC83_04350.
Step 3: 3-Dehydroquinate <=> 3-Dehydroshikimate. 3-Dehydroquinate <=> 3-Dehydroshikimate + H2O (R03084, EC 4.2.1.10). Catalysed by 3-dehydroquinate dehydratase II: aroQ (KPC83_04305).
Step 4: 3-Dehydroshikimate <=> Shikimate. Reaction R02413. No gene is listed for this step.
Step 5: Shikimate <=> Shikimate 3-phosphate. ATP + Shikimate <=> ADP + Shikimate 3-phosphate (R02412, EC 2.7.1.71). Catalysed by shikimate kinase: KPC83_04355.
Step 6: Shikimate 3-phosphate <=> 5-O-(1-Carboxyvinyl)-3-phosphoshikimate. Phosphoenolpyruvate + Shikimate 3-phosphate <=> Orthophosphate + 5-O-(1-Carboxyvinyl)-3-phosphoshikimate (R03460, EC 2.5.1.19). Catalysed by 3-phosphoshikimate 1-carboxyvinyltransferase: aroA (KPC83_04285).
Step 7: 5-O-(1-Carboxyvinyl)-3-phosphoshikimate <=> Chorismate. 5-O-(1-Carboxyvinyl)-3-phosphoshikimate <=> Chorismate + Orthophosphate (R01714, EC 4.2.3.5). Catalysed by chorismate synthase: aroC (KPC83_04290).

[Ornithine-ammonia cycle (module M00978, partly present)]
Step 1: Ammonia <=> L-Glutamine. ATP + L-Glutamate + Ammonia <=> ADP + Orthophosphate + L-Glutamine (R00253, EC 6.3.1.2). Catalysed by glutamine synthetase: KPC83_01310, KPC83_01455.
Step 2: L-Glutamine <=> Carbamoyl phosphate. Reaction R00575. No gene is listed for this step.
Step 3: Carbamoyl phosphate <=> L-Citrulline. Carbamoyl phosphate + L-Ornithine <=> Orthophosphate + L-Citrulline (R01398, EC 2.1.3.3). Catalysed by ornithine carbamoyltransferase: argF (KPC83_02535).
Step 4: L-Citrulline <=> N-(L-Arginino)succinate. ATP + L-Citrulline + L-Aspartate <=> AMP + Diphosphate + N-(L-Arginino)succinate (R01954, EC 6.3.4.5). Catalysed by argininosuccinate synthase: KPC83_05090.
Step 5: N-(L-Arginino)succinate <=> L-Arginine. N-(L-Arginino)succinate <=> Fumarate + L-Arginine (R01086, EC 4.3.2.1). Catalysed by argininosuccinate lyase: argH (KPC83_05085).
Step 6: L-Arginine <=> CO2 + Ammonia. Reaction R13308. No gene is listed for this step.

[C10-C20 isoprenoid biosynthesis, bacteria (module M00364, partly present)]
Step 1: Dimethylallyl diphosphate + Isopentenyl diphosphate <=> Geranyl diphosphate. Dimethylallyl diphosphate + Isopentenyl diphosphate <=> Diphosphate + Geranyl diphosphate (R01658, EC 2.5.1.1). Catalysed by geranylgeranyl diphosphate synthase, type I: KPC83_00785.
Step 2: Geranyl diphosphate + Isopentenyl diphosphate <=> trans,trans-Farnesyl diphosphate. Geranyl diphosphate + Isopentenyl diphosphate <=> Diphosphate + trans,trans-Farnesyl diphosphate (R02003, EC 2.5.1.10). Catalysed by geranylgeranyl diphosphate synthase, type I: KPC83_00785.
Step 3: trans,trans-Farnesyl diphosphate + Isopentenyl diphosphate <=> Geranylgeranyl diphosphate. trans,trans-Farnesyl diphosphate + Isopentenyl diphosphate <=> Diphosphate + Geranylgeranyl diphosphate (R02061, EC 2.5.1.29). Catalysed by geranylgeranyl diphosphate synthase, type I: KPC83_00785.

[Trehalose biosynthesis, D-glucose-1P => trehalose (module M00565, partly present)]
Step 1: D-Glucose 1-phosphate <=> ADP-glucose. ATP + D-Glucose 1-phosphate <=> Diphosphate + ADP-glucose (R00948, EC 2.7.7.27). Catalysed by glucose-1-phosphate adenylyltransferase: KPC83_04630, glgD (KPC83_04635).
Step 2: ADP-glucose <=> Amylose. ADP-glucose + Amylose <=> ADP + Amylose (R02421, EC 2.4.1.21). Catalysed by starch synthase: glgA (KPC83_04640).
Step 3: Amylose <=> Starch (R02110, EC 2.4.1.18). Catalysed by 1,4-alpha-glucan branching enzyme: glgB (KPC83_04620).
Step 4: Starch <=> Maltodextrin. Reaction R11261. No gene is listed for this step.
Step 5: Maltodextrin <=> 1-alpha-D-[(1->4)-alpha-D-Glucosyl](n-1)-alpha-D-glucopyranoside. Reaction R01824. No gene is listed for this step.
Step 6: 1-alpha-D-[(1->4)-alpha-D-Glucosyl](n-1)-alpha-D-glucopyranoside <=> alpha,alpha-Trehalose. Reaction R11256. No gene is listed for this step.

[Further reactions]
Acetyl-CoA <=> Acetoacetyl-CoA. 2 Acetyl-CoA <=> CoA + Acetoacetyl-CoA (R00238, EC 2.3.1.9). Catalysed by acetyl-CoA C-acetyltransferase: KPC83_04785.
3-Methyl-2-oxobutanoic acid <=> L-Valine. L-Valine + 2-Oxoglutarate <=> 3-Methyl-2-oxobutanoic acid + L-Glutamate (R01214, EC 2.6.1.42). Catalysed by branched-chain amino acid aminotransferase: KPC83_00385.
(S)-3-Methyl-2-oxopentanoic acid <=> L-Isoleucine. L-Isoleucine + 2-Oxoglutarate <=> (S)-3-Methyl-2-oxopentanoic acid + L-Glutamate (R02199, EC 2.6.1.42). Catalysed by branched-chain amino acid aminotransferase: KPC83_00385.
L-Glutamate <=> L-Glutamyl-tRNA(Glu). tRNA(Glu) + L-Glutamate + ATP <=> L-Glutamyl-tRNA(Glu) + Diphosphate + AMP (R05578, EC 6.1.1.17). Catalysed by glutamyl-tRNA synthetase: gluQRS (KPC83_02875), KPC83_04705.
2-Phosphoglycolate <=> Glycolate. 2-Phosphoglycolate + H2O <=> Glycolate + Orthophosphate (R01334, EC 3.1.3.18). Catalysed by phosphoglycolate phosphatase: KPC83_00415, KPC83_05030.
Glycine <=> L-Serine. 5,10-Methylenetetrahydrofolate + Glycine + H2O <=> Tetrahydrofolate + L-Serine (R00945, EC 2.1.2.1). Catalysed by glycine hydroxymethyltransferase: KPC83_00990.
Riboflavin <=> FMN. ATP + Riboflavin <=> ADP + FMN (R00549, EC 2.7.1.26). Catalysed by riboflavin kinase / FMN adenylyltransferase: ribF (KPC83_03630).
FMN <=> FAD. ATP + FMN <=> Diphosphate + FAD (R00161, EC 2.7.7.2). Catalysed by riboflavin kinase / FMN adenylyltransferase: ribF.
D-Fructose 6-phosphate <=> D-Mannose 6-phosphate. D-Mannose 6-phosphate <=> D-Fructose 6-phosphate (R00772, EC 5.3.1.8). Catalysed by mannose-6-phosphate isomerase: KPC83_05995.
Anthraniloyl-CoA <=> 2-Methylquinolin-4-ol. Anthraniloyl-CoA + 2 Malonyl-CoA <=> 2-Methylquinolin-4-ol + 3 CO2 + 3 CoA (R12049, EC 2.3.1.-). Catalysed by acyl carrier protein: KPC83_04550, KPC83_04775, KPC83_04900.
Indoleglycerol phosphate <=> Indole. Indoleglycerol phosphate <=> Indole + D-Glyceraldehyde 3-phosphate (R02340, EC 4.2.1.20). Catalysed by tryptophan synthase alpha chain: KPC83_06815.
L-Methionine <=> S-Adenosyl-L-methionine. Orthophosphate + Diphosphate + S-Adenosyl-L-methionine <=> ATP + L-Methionine + H2O (R00177, EC 2.5.1.6). Catalysed by S-adenosylmethionine synthetase: metK (KPC83_04690).
L-Aspartate 4-semialdehyde <=> (2S,4S)-4-Hydroxy-2,3,4,5-tetrahydrodipicolinate. L-Aspartate 4-semialdehyde + Pyruvate <=> (2S,4S)-4-Hydroxy-2,3,4,5-tetrahydrodipicolinate + H2O (R10147, EC 4.3.3.7). Catalysed by 4-hydroxy-tetrahydrodipicolinate synthase: dapA (KPC83_06485).
Acetyl-CoA + Oxaloacetate <=> Citrate. Citrate + CoA <=> Acetyl-CoA + H2O + Oxaloacetate (R00351, EC 2.3.3.1). Catalysed by citrate synthase: KPC83_02095.
Citrate <=> cis-Aconitate. Citrate <=> cis-Aconitate + H2O (R01325, EC 4.2.1.3). Catalysed by aconitate hydratase: acnA (KPC83_04255).
cis-Aconitate <=> Isocitrate. Isocitrate <=> cis-Aconitate + H2O (R01900, EC 4.2.1.3). Catalysed by aconitate hydratase: acnA.
Indoleglycerol phosphate <=> L-Tryptophan. L-Serine + Indoleglycerol phosphate <=> L-Tryptophan + D-Glyceraldehyde 3-phosphate + H2O (R02722, EC 4.2.1.20). Catalysed by tryptophan synthase alpha chain: KPC83_06815.
dTDP-glucose <=> dTDP-4-oxo-6-deoxy-D-glucose. dTDP-glucose <=> dTDP-4-oxo-6-deoxy-D-glucose + H2O (R06513, EC 4.2.1.46). Catalysed by dTDP-glucose 4,6-dehydratase: rfbB (KPC83_06950).
Chorismate <=> Prephenate (R01715, EC 5.4.99.5). Catalysed by chorismate mutase / prephenate dehydratase: KPC83_04295.
Prephenate <=> Phenylpyruvate. Prephenate <=> Phenylpyruvate + H2O + CO2 (R01373, EC 4.2.1.51). Catalysed by chorismate mutase / prephenate dehydratase: KPC83_04295.
Phenylpyruvate <=> L-Phenylalanine. L-Phenylalanine + 2-Oxoglutarate <=> Phenylpyruvate + L-Glutamate (R00694, EC 2.6.1.1). Catalysed by aspartate aminotransferase: KPC83_00540.
L-Arogenate <=> L-Phenylalanine. L-Arogenate <=> L-Phenylalanine + H2O + CO2 (R00691, EC 4.2.1.51). Catalysed by chorismate mutase / prephenate dehydratase: KPC83_04295.
trans,trans-Farnesyl diphosphate <=> di-trans,poly-cis-Undecaprenyl diphosphate. trans,trans-Farnesyl diphosphate + 8 Isopentenyl diphosphate <=> di-trans,poly-cis-Undecaprenyl diphosphate + 8 Diphosphate (R06447, EC 2.5.1.31). Catalysed by undecaprenyl diphosphate synthase: KPC83_04065.
L-Aspartate <=> Oxaloacetate. L-Aspartate + 2-Oxoglutarate <=> Oxaloacetate + L-Glutamate (R00355, EC 2.6.1.1). Catalysed by aspartate aminotransferase: KPC83_00540.
Pyruvate <=> Phosphoenolpyruvate. ATP + Pyruvate <=> ADP + Phosphoenolpyruvate (R00200, EC 2.7.1.40). Catalysed by pyruvate kinase: pyk (KPC83_06535).
Pyruvate <=> Acetyl-CoA. 2 Reduced ferredoxin + Acetyl-CoA + CO2 + 2 H+ <=> 2 Oxidized ferredoxin + Pyruvate + CoA (R01196, EC 1.2.7.1). Catalysed by pyruvate-ferredoxin/flavodoxin oxidoreductase: nifJ (KPC83_01295).
L-Tyrosine <=> 3-(4-Hydroxyphenyl)pyruvate. L-Tyrosine + 2-Oxoglutarate <=> 3-(4-Hydroxyphenyl)pyruvate + L-Glutamate (R00734, EC 2.6.1.1). Catalysed by aspartate aminotransferase: KPC83_00540.
Dimethylallyl diphosphate <=> tRNA containing 6-isopentenyladenosine. Dimethylallyl diphosphate + tRNA adenine <=> Diphosphate + tRNA containing 6-isopentenyladenosine (R01122, EC 2.5.1.75). Catalysed by tRNA dimethylallyltransferase: miaA (KPC83_03850).
Dimethylallyl diphosphate <=> 1-Hydroxy-2-methyl-2-butenyl 4-diphosphate. Dimethylallyl diphosphate + 2 Oxidized ferredoxin + H2O <=> 1-Hydroxy-2-methyl-2-butenyl 4-diphosphate + 2 Reduced ferredoxin + 2 H+ (R08210, EC 1.17.7.4). Catalysed by 4-hydroxy-3-methylbut-2-en-1-yl diphosphate reductase: KPC83_03980.
L-Valine <=> 3-Methyl-2-oxobutanoic acid. L-Valine + Pyruvate <=> 3-Methyl-2-oxobutanoic acid + L-Alanine (R01215, EC 2.6.1.66). Catalysed by alanine-synthesizing transaminase: KPC83_05235.
L-Glutamate <=> 2-Oxoglutarate. 2 L-Glutamate + NADP+ <=> L-Glutamine + 2-Oxoglutarate + NADPH + H+ (R00114, EC 1.4.1.13). Catalysed by glutamate synthase (NADPH) small chain: gltA (KPC83_00275).
L-Glutamate <=> L-Glutamyl 5-phosphate. ATP + L-Glutamate <=> ADP + L-Glutamyl 5-phosphate (R00239, EC 2.7.2.11). Catalysed by glutamate 5-kinase: proB (KPC83_02680).
L-Glutamate <=> N-Acetyl-L-glutamate. Acetyl-CoA + L-Glutamate <=> CoA + N-Acetyl-L-glutamate (R00259, EC 2.3.1.1). Catalysed by glutamate N-acetyltransferase / amino-acid N-acetyltransferase: KPC83_01470.
3-Phospho-D-glycerate <=> 3-Phospho-D-glyceroyl phosphate. ATP + 3-Phospho-D-glycerate <=> ADP + 3-Phospho-D-glyceroyl phosphate (R01512, EC 2.7.2.3). Catalysed by phosphoglycerate kinase: KPC83_04985.
3-Phospho-D-glycerate <=> 3-Phosphonooxypyruvate. 3-Phospho-D-glycerate + NAD+ <=> 3-Phosphonooxypyruvate + NADH + H+ (R01513, EC 1.1.1.95). Catalysed by D-3-phosphoglycerate dehydrogenase / 2-oxoglutarate reductase: KPC83_04860.
L-Serine <=> Pyruvate. L-Serine <=> Pyruvate + Ammonia (R00220, EC 4.3.1.17). Catalysed by L-serine dehydratase: sdaAA (KPC83_04710).
L-Serine <=> O-Phospho-L-serine. O-Phospho-L-serine + H2O <=> L-Serine + Orthophosphate (R00582, EC 3.1.3.3). Catalysed by phosphoserine phosphatase: serB (KPC83_02385).
O-Phospho-L-serine <=> 3-Phosphonooxypyruvate. O-Phospho-L-serine + 2-Oxoglutarate <=> 3-Phosphonooxypyruvate + L-Glutamate (R04173, EC 2.6.1.52). Catalysed by phosphoserine aminotransferase: serC (KPC83_04865).
L-Cystathionine <=> L-Homocysteine. L-Cystathionine + H2O <=> L-Homocysteine + Ammonia + Pyruvate (R01286, EC 4.4.1.13). Catalysed by cysteine-S-conjugate beta-lyase: KPC83_02125.
L-Homocysteine <=> L-Methionine. 5-Methyltetrahydrofolate + L-Homocysteine <=> Tetrahydrofolate + L-Methionine (R00946, EC 2.1.1.13). Catalysed by 5-methyltetrahydrofolate--homocysteine methyltransferase: KPC83_01440.
2-Oxo-5-methylthiopentanoic acid <=> Homomethionine. 2-Oxo-5-methylthiopentanoic acid + L-Amino acid <=> Homomethionine + 2-Oxo acid (R08622, EC 2.6.1.-). Catalysed by branched-chain amino acid aminotransferase: KPC83_00385.
D-Glycerate <=> 2-Phospho-D-glycerate. D-Glycerate + ATP <=> 2-Phospho-D-glycerate + ADP (R08572, EC 2.7.1.165). Catalysed by glycerate 2-kinase: tadA (KPC83_06920).
2-Phospho-D-glycerate <=> Phosphoenolpyruvate. 2-Phospho-D-glycerate <=> Phosphoenolpyruvate + H2O (R00658, EC 4.2.1.11). Catalysed by enolase 1/2/3: eno (KPC83_00950).
2-Phospho-D-glycerate <=> 3-Phospho-D-glycerate (R01518, EC 5.4.2.11). Catalysed by 2,3-bisphosphoglycerate-dependent phosphoglycerate mutase: gpmA (KPC83_02665).
Ammonia <=> Carbamoyl phosphate. ATP + Ammonia + HCO3- <=> ADP + Carbamoyl phosphate + H2O (R00150, EC 2.7.2.2). Catalysed by carbamate kinase: arcC (KPC83_06560).
L-Proline <=> (S)-1-Pyrroline-5-carboxylate. L-Proline + NAD+ <=> (S)-1-Pyrroline-5-carboxylate + NADH + H+ (R01248, EC 1.5.1.2). Catalysed by pyrroline-5-carboxylate reductase: proC (KPC83_03165).
L-Proline <=> (S)-1-Pyrroline-5-carboxylate. L-Proline + NADP+ <=> (S)-1-Pyrroline-5-carboxylate + NADPH + H+ (R01251, EC 1.5.1.2). Catalysed by pyrroline-5-carboxylate reductase: proC.
ATP + Glycerol <=> ADP + sn-Glycerol 3-phosphate (R00847, EC 2.7.1.30). Catalysed by glycerol kinase: glpK (KPC83_00695), glpK (KPC83_05060).
Phosphatidate <=> CDP-diacylglycerol. CTP + Phosphatidate <=> Diphosphate + CDP-diacylglycerol (R01799, EC 2.7.7.41). Catalysed by phosphatidate cytidylyltransferase: KPC83_04060.
Phosphatidate <=> 1-Acyl-sn-glycerol 3-phosphate. Phosphatidate + CoA <=> 1-Acyl-sn-glycerol 3-phosphate + Acyl-CoA (R02241, EC 2.3.1.51). Catalysed by 1-acyl-sn-glycerol-3-phosphate acyltransferase: KPC83_03985.
L-Glutamate 5-semialdehyde <=> L-Glutamyl 5-phosphate. L-Glutamate 5-semialdehyde + Orthophosphate + NADP+ <=> L-Glutamyl 5-phosphate + NADPH + H+ (R03313, EC 1.2.1.41). Catalysed by glutamate-5-semialdehyde dehydrogenase: KPC83_03155.
sn-Glycerol 3-phosphate <=> Glycerone phosphate. sn-Glycerol 3-phosphate + NAD+ <=> Glycerone phosphate + NADH + H+ (R00842, EC 1.1.1.94). Catalysed by glycerol-3-phosphate dehydrogenase (NAD(P)+): KPC83_03960.
sn-Glycerol 3-phosphate <=> Glycerone phosphate. sn-Glycerol 3-phosphate + NADP+ <=> Glycerone phosphate + NADPH + H+ (R00844, EC 1.1.1.94). Catalysed by glycerol-3-phosphate dehydrogenase (NAD(P)+): KPC83_03960.
sn-Glycerol 3-phosphate <=> 1-Acyl-sn-glycerol 3-phosphate. Acyl phosphate + sn-Glycerol 3-phosphate <=> 1-Acyl-sn-glycerol 3-phosphate + Orthophosphate (R12241, EC 2.3.1.275). Catalysed by acyl phosphate:glycerol-3-phosphate acyltransferase: plsY (KPC83_03965).
D-Ribulose 5-phosphate <=> D-Xylulose 5-phosphate (R01529, EC 5.1.3.1). Catalysed by ribulose-phosphate 3-epimerase: rpe (KPC83_03955).
D-Fructose 1,6-bisphosphate <=> Glycerone phosphate + D-Glyceraldehyde 3-phosphate (R01068, EC 4.1.2.13). Catalysed by fructose-bisphosphate aldolase, class II: KPC83_00265, KPC83_00340, KPC83_02010, fba (KPC83_03125), KPC83_06150.
D-Glyceraldehyde 3-phosphate <=> Glycerone phosphate (R01015, EC 5.3.1.1). Catalysed by triosephosphate isomerase (TIM): KPC83_00235, tpiA (KPC83_04980).
D-Glyceraldehyde 3-phosphate <=> 3-Phospho-D-glyceroyl phosphate. D-Glyceraldehyde 3-phosphate + Orthophosphate + NAD+ <=> 3-Phospho-D-glyceroyl phosphate + NADH + H+ (R01061, EC 1.2.1.12). Catalysed by glyceraldehyde 3-phosphate dehydrogenase (phosphorylating): gap (KPC83_04990).
D-Glyceraldehyde 3-phosphate + D-Fructose 6-phosphate <=> D-Erythrose 4-phosphate + D-Xylulose 5-phosphate. D-Fructose 6-phosphate + D-Glyceraldehyde 3-phosphate <=> D-Erythrose 4-phosphate + D-Xylulose 5-phosphate (R01067, EC 2.2.1.1). Catalysed by transketolase: KPC83_05065, KPC83_05070, KPC83_05575, KPC83_05580.
D-Glyceraldehyde 3-phosphate + Sedoheptulose 7-phosphate <=> D-Xylulose 5-phosphate + D-Ribose 5-phosphate. Sedoheptulose 7-phosphate + D-Glyceraldehyde 3-phosphate <=> D-Ribose 5-phosphate + D-Xylulose 5-phosphate (R01641, EC 2.2.1.1). Catalysed by transketolase: KPC83_05065, KPC83_05070, KPC83_05575, KPC83_05580.
D-Ribose 5-phosphate <=> 5-Phospho-alpha-D-ribose 1-diphosphate. ATP + D-Ribose 5-phosphate <=> AMP + 5-Phospho-alpha-D-ribose 1-diphosphate (R01049, EC 2.7.6.1). Catalysed by ribose-phosphate pyrophosphokinase: KPC83_06800.
D-Ribose 5-phosphate <=> D-Ribulose 5-phosphate (R01056, EC 5.3.1.6). Catalysed by ribose 5-phosphate isomerase B: rpiB (KPC83_00700).
D-Glyceraldehyde 3-phosphate + Sedoheptulose 7-phosphate <=> D-Erythrose 4-phosphate + D-Fructose 6-phosphate. Sedoheptulose 7-phosphate + D-Glyceraldehyde 3-phosphate <=> D-Erythrose 4-phosphate + D-Fructose 6-phosphate (R08575, EC 2.2.1.2). Catalysed by transaldolase: KPC83_02300.
D-Fructose 6-phosphate <=> D-Fructose 1,6-bisphosphate. D-Fructose 1,6-bisphosphate + H2O <=> D-Fructose 6-phosphate + Orthophosphate (R00762, EC 3.1.3.11). Catalysed by fructose-1,6-bisphosphatase III: KPC83_03410.
Indole <=> L-Tryptophan. L-Serine + Indole <=> L-Tryptophan + H2O (R00674, EC 4.2.1.20). Catalysed by tryptophan synthase alpha chain: KPC83_06815.
L-Arginine <=> Urea + L-Ornithine. L-Arginine + H2O <=> L-Ornithine + Urea (R00551, EC 3.5.3.1). Catalysed by arginase: KPC83_05725.
L-Arginine <=> L-Citrulline. L-Arginine + H2O <=> L-Citrulline + Ammonia (R00552, EC 3.5.3.6). Catalysed by arginine deiminase: arcA (KPC83_02530).
Prephenate <=> 3-(4-Hydroxyphenyl)pyruvate. Prephenate + NAD+ <=> 3-(4-Hydroxyphenyl)pyruvate + CO2 + NADH + H+ (R01728, EC 1.3.1.12). Catalysed by prephenate dehydrogenase: KPC83_04275.
Isocitrate <=> 2-Oxoglutarate. Isocitrate + NAD+ <=> 2-Oxoglutarate + CO2 + NADH + H+ (R00709, EC 1.1.1.41). Catalysed by isocitrate dehydrogenase (NAD+): KPC83_05865.
D-Glucose 1-phosphate <=> alpha-D-Glucose 6-phosphate (R00959, EC 5.4.2.2). Catalysed by phosphoglucomutase: KPC83_00890.
alpha-D-Glucose 6-phosphate <=> beta-D-Glucose 6-phosphate (R02739, EC 5.3.1.9). Catalysed by glucose-6-phosphate isomerase: pgi (KPC83_03330).
alpha-D-Glucose 6-phosphate <=> beta-D-Fructose 6-phosphate (R02740, EC 5.3.1.9). Catalysed by glucose-6-phosphate isomerase: pgi.
alpha-D-Glucose 6-phosphate <=> D-Fructose 6-phosphate (R13199, EC 5.3.1.9). Catalysed by glucose-6-phosphate isomerase: pgi.
D-Glucose 1-phosphate <=> D-Glucose 6-phosphate (R08639, EC 5.4.2.2). Catalysed by phosphoglucomutase: KPC83_00890.
D-Glucose 6-phosphate <=> D-Glucose. ATP + D-Glucose <=> ADP + D-Glucose 6-phosphate (R00299, EC 2.7.1.2). Catalysed by glucokinase: KPC83_06545.
D-Glucose 6-phosphate <=> D-Fructose 6-phosphate (R00771, EC 5.3.1.9). Catalysed by glucose-6-phosphate isomerase: pgi.
Starch <=> D-Glucose 1-phosphate. Starch + Orthophosphate <=> Amylose + D-Glucose 1-phosphate (R02111, EC 2.4.1.1). Catalysed by glycogen phosphorylase: KPC83_04625; 4-alpha-glucanotransferase: malQ (KPC83_05920).
L-Homoserine <=> O-Succinyl-L-homoserine. Succinyl-CoA + L-Homoserine <=> CoA + O-Succinyl-L-homoserine (R01777, EC 2.3.1.46). Catalysed by homoserine O-succinyltransferase/O-acetyltransferase: metA (KPC83_00515).
Aminofructose 6-phosphate <=> Iminoerythrose 4-phosphate. Aminofructose 6-phosphate + D-Ribose 5-phosphate <=> Iminoerythrose 4-phosphate + Sedoheptulose 7-phosphate (R06590, EC 2.2.1.1). Catalysed by transketolase: KPC83_05065, KPC83_05070, KPC83_05575, KPC83_05580.
AMP <=> ADP. ATP + AMP <=> 2 ADP (R00127, EC 2.7.4.3). Catalysed by adenylate kinase: KPC83_01630.
IMP <=> 1-(5'-Phosphoribosyl)-5-formamido-4-imidazolecarboxamide. IMP + H2O <=> 1-(5'-Phosphoribosyl)-5-formamido-4-imidazolecarboxamide (R01127, EC 3.5.4.10). Catalysed by phosphoribosylaminoimidazolecarboxamide formyltransferase / IMP cyclohydrolase: purH (KPC83_02275).
IMP <=> Xanthosine 5'-phosphate. IMP + NAD+ + H2O <=> Xanthosine 5'-phosphate + NADH + H+ (R01130, EC 1.1.1.205). Catalysed by IMP dehydrogenase: KPC83_03590.
Xanthosine 5'-phosphate <=> Xanthine. Xanthosine 5'-phosphate + Diphosphate <=> Xanthine + 5-Phospho-alpha-D-ribose 1-diphosphate (R02142, EC 2.4.2.8). Catalysed by hypoxanthine phosphoribosyltransferase: hpt (KPC83_00530).
Xanthosine <=> Xanthine. Xanthosine + Orthophosphate <=> Xanthine + alpha-D-Ribose 1-phosphate (R02297, EC 2.4.2.1). Catalysed by purine-nucleoside phosphorylase: deoD (KPC83_06025).
L-Asparagine <=> L-Aspartate. L-Asparagine + H2O <=> L-Aspartate + Ammonia (R00485, EC 3.5.1.1). Catalysed by L-asparaginase: KPC83_06580.
(S)-Lactate <=> Pyruvate. (S)-Lactate + NAD+ <=> Pyruvate + NADH + H+ (R00703, EC 1.1.1.27). Catalysed by L-lactate dehydrogenase: KPC83_03385.
Ethanol <=> Acetaldehyde. Ethanol + NAD+ <=> Acetaldehyde + NADH + H+ (R00754, EC 1.1.1.1). Catalysed by acetaldehyde dehydrogenase / alcohol dehydrogenase: adhE (KPC83_04610).
5-Phosphoribosylamine <=> 5-Phospho-alpha-D-ribose 1-diphosphate. 5-Phosphoribosylamine + Diphosphate + L-Glutamate <=> L-Glutamine + 5-Phospho-alpha-D-ribose 1-diphosphate + H2O (R01072, EC 2.4.2.14). Catalysed by amidophosphoribosyltransferase: purF (KPC83_00160).
L-Leucine <=> 4-Methyl-2-oxopentanoate. L-Leucine + 2-Oxoglutarate <=> 4-Methyl-2-oxopentanoate + L-Glutamate (R01090, EC 2.6.1.42). Catalysed by branched-chain amino acid aminotransferase: KPC83_00385.
alpha-D-Glucose <=> beta-D-Glucose (R01602, EC 5.1.3.3). Catalysed by aldose 1-epimerase: KPC83_06270.
beta-D-Glucose <=> beta-D-Glucose 6-phosphate. ATP + beta-D-Glucose <=> ADP + beta-D-Glucose 6-phosphate (R01600, EC 2.7.1.2). Catalysed by glucokinase: KPC83_06545.
Apo-[acyl-carrier protein] <=> Acyl-carrier protein. CoA + Apo-[acyl-carrier protein] <=> Adenosine 3',5'-bisphosphate + Acyl-carrier protein (R01625, EC 2.7.8.7). Catalysed by holo-[acyl-carrier protein] synthase: acpS (KPC83_00630), KPC83_04870.
alpha-D-Glucose <=> alpha-D-Glucose 6-phosphate. ATP + alpha-D-Glucose <=> ADP + alpha-D-Glucose 6-phosphate (R01786, EC 2.7.1.2). Catalysed by glucokinase: KPC83_06545.
5-Phosphoribosylamine <=> 5'-Phosphoribosylglycinamide. ATP + 5-Phosphoribosylamine + Glycine <=> ADP + Orthophosphate + 5'-Phosphoribosylglycinamide (R04144, EC 6.3.4.13). Catalysed by phosphoribosylamine---glycine ligase: purD (KPC83_00110).
5'-Phosphoribosylglycinamide <=> 5'-Phosphoribosyl-N-formylglycinamide. 10-Formyltetrahydrofolate + 5'-Phosphoribosylglycinamide <=> Tetrahydrofolate + 5'-Phosphoribosyl-N-formylglycinamide (R04325, EC 2.1.2.2). Catalysed by phosphoribosylglycinamide formyltransferase 1: KPC83_00190.
5'-Phosphoribosyl-N-formylglycinamide <=> 2-(Formamido)-N1-(5'-phosphoribosyl)acetamidine. ATP + 5'-Phosphoribosyl-N-formylglycinamide + L-Glutamine + H2O <=> ADP + Orthophosphate + 2-(Formamido)-N1-(5'-phosphoribosyl)acetamidine + L-Glutamate (R04463, EC 6.3.5.3). Catalysed by phosphoribosylformylglycinamidine synthase: KPC83_02235.
2-(Formamido)-N1-(5'-phosphoribosyl)acetamidine <=> Aminoimidazole ribotide. ATP + 2-(Formamido)-N1-(5'-phosphoribosyl)acetamidine <=> ADP + Orthophosphate + Aminoimidazole ribotide (R04208, EC 6.3.3.1). Catalysed by phosphoribosylformylglycinamidine cyclo-ligase: purM (KPC83_00185).
5-Carboxyamino-1-(5-phospho-D-ribosyl)imidazole <=> 1-(5-Phospho-D-ribosyl)-5-amino-4-imidazolecarboxylate (R07405, EC 5.4.99.18). Catalysed by 5-(carboxyamino)imidazole ribonucleotide mutase: purE (KPC83_00145).
1-(5-Phospho-D-ribosyl)-5-amino-4-imidazolecarboxylate <=> 1-(5'-Phosphoribosyl)-5-amino-4-(N-succinocarboxamide)-imidazole. ATP + 1-(5-Phospho-D-ribosyl)-5-amino-4-imidazolecarboxylate + L-Aspartate <=> ADP + Orthophosphate + 1-(5'-Phosphoribosyl)-5-amino-4-(N-succinocarboxamide)-imidazole (R04591, EC 6.3.2.6). Catalysed by phosphoribosylaminoimidazole-succinocarboxamide synthase: KPC83_06850.
1-(5'-Phosphoribosyl)-5-amino-4-(N-succinocarboxamide)-imidazole <=> 1-(5'-Phosphoribosyl)-5-amino-4-imidazolecarboxamide. 1-(5'-Phosphoribosyl)-5-amino-4-(N-succinocarboxamide)-imidazole <=> Fumarate + 1-(5'-Phosphoribosyl)-5-amino-4-imidazolecarboxamide (R04559, EC 4.3.2.2). Catalysed by adenylosuccinate lyase: KPC83_06870.
1-(5'-Phosphoribosyl)-5-amino-4-imidazolecarboxamide <=> 1-(5'-Phosphoribosyl)-5-formamido-4-imidazolecarboxamide. 10-Formyltetrahydrofolate + 1-(5'-Phosphoribosyl)-5-amino-4-imidazolecarboxamide <=> Tetrahydrofolate + 1-(5'-Phosphoribosyl)-5-formamido-4-imidazolecarboxamide (R04560, EC 2.1.2.3). Catalysed by phosphoribosylaminoimidazolecarboxamide formyltransferase / IMP cyclohydrolase: purH.
Links Sinigrin and Sinigrin-6-phosphate. Sinigrin + Protein N(pi)-phospho-L-histidine <=> Sinigrin-6-phosphate + Protein histidine (R13791, EC 2.7.1.-). Catalysed by beta-glucoside PTS system EIICBA component: KPC83_00285, KPC83_02520, KPC83_03580, KPC83_05045.
UDP-glucose <=> D-Glucose 1-phosphate. UTP + D-Glucose 1-phosphate <=> Diphosphate + UDP-glucose (R00289, EC 2.7.7.9). Catalysed by UTP--glucose-1-phosphate uridylyltransferase: KPC83_05610.
Sinigrin-6-phosphate + H2O <=> Allyl isothiocyanate + Sulfate + D-Glucose 6-phosphate (R13792, EC 3.2.1.86). Catalysed by 6-phospho-beta-glucosidase: KPC83_00290, KPC83_02515, KPC83_03585, ascB (KPC83_05055).

[Other genes on the map]
ppdK (KPC83_04125): pyruvate, phosphate dikinase [K01006; EC 2.7.9.1]
plsX (KPC83_04555): phosphate acyltransferase PlsX [K03621; EC 2.3.1.274]

[Modules complete in this genome]
Cysteine biosynthesis, serine => cysteine (M00021)
Threonine biosynthesis, aspartate => homoserine => threonine (M00018)

[Related pathways]
Glycolysis / Gluconeogenesis; Citrate cycle (TCA cycle); Pentose phosphate pathway; Arginine biosynthesis; Purine metabolism; Alanine, aspartate and glutamate metabolism; Glycine, serine and threonine metabolism; Monobactam biosynthesis; Cysteine and methionine metabolism; Valine, leucine and isoleucine degradation; Valine, leucine and isoleucine biosynthesis; Lysine biosynthesis; Carbapenem biosynthesis; Phenylalanine, tyrosine and tryptophan biosynthesis; Novobiocin biosynthesis; Cyanoamino acid metabolism; Starch and sucrose metabolism; Streptomycin biosynthesis; Glycerophospholipid metabolism; Glyoxylate and dicarboxylate metabolism; Butanoate metabolism; Riboflavin metabolism; Pantothenate and CoA biosynthesis; Porphyrin metabolism; Terpenoid backbone biosynthesis
